The Consensus Genome-Scale Metabolic Model of Yeast (hongzhonglu/digital_cell_course): Cysteine and methionine metabolism
Organism: Saccharomyces cerevisiae S288C
20 reactions and 22 genes.

reaction | equation | compartment | EC | gene rule | PMID
r_0075: 5'-methylthioadenosine phosphorylase | 5'-S-methyl-5'-thioadenosine + phosphate -> adenine + S-methyl-5-thio-alpha-D-ribose 1-phosphate | cytoplasm | 2.4.2.28 | MEU1 [YLR017W] | 14506228
r_0087: 5-methylthioribose-1-phosphate isomerase | S-methyl-5-thio-alpha-D-ribose 1-phosphate <-> S-methyl-5-thio-D-ribulose 1-phosphate | cytoplasm | - | MRI1 [YPR118W] | 14506228
r_0086: 5-methylthio-5-deoxy-D-ribulose 1-phosphate dehydratase | S-methyl-5-thio-D-ribulose 1-phosphate -> 5-(methylsulfanyl)-2,3-dioxopentyl phosphate + H2O | cytoplasm | - | MDE1 [YJR024C] | 14506228
r_0013: 2,3-diketo-5-methylthio-1-phosphopentane degradation reaction | 5-(methylsulfanyl)-2,3-dioxopentyl phosphate + 3 H2O -> 4-methylthio-2-oxobutanoate + formate + 6 H+ + phosphate | cytoplasm | 1.13.11.54, 3.1.3.77 | UTR4 [YEL038W] and ADI1 [YMR009W] | 14506228
r_0026: 2-keto-4-methylthiobutyrate transamination | 4-methylthio-2-oxobutanoate + L-glutamate -> 2-oxoglutarate + L-methionine | cytoplasm | - | BAT1 [YHR208W] or BAT2 [YJR148W] or ARO8 [YGL202W] or ARO9 [YHR137W] | 14506228
r_4355: 2-aminobutanoate:2-oxoglutarate aminotransferase | 2-oxobutanoate + L-glutamate <-> 2-oxoglutarate + 2-aminobutanoate | cytoplasm | 2.6.1.42 | - | -
r_0726: methionine adenosyltransferase | ATP + H2O + L-methionine -> diphosphate + phosphate + S-adenosyl-L-methionine | cytoplasm | 2.5.1.6 | SAM2 [YDR502C] or SAM1 [YLR180W] | 194884
r_0544: homocysteine S-methyltransferase | L-homocysteine + S-adenosyl-L-methionine -> H+ + L-methionine + S-adenosyl-L-homocysteine | cytoplasm | 2.1.1.10 | MHT1 [YLL062C] or SAM4 [YPL273W] | 11013242
r_4397: N-Acyl-Aliphatic-L-Amino Acid Amidohydrolase | H2O + N(alpha)-acetyl-L-methionine <-> acetate + L-methionine | cytoplasm | 3.5.1.14 | - | -
r_0144: adenosylhomocysteinase | H2O + S-adenosyl-L-homocysteine -> adenosine + L-homocysteine | cytoplasm | 3.3.1.1 | SAH1 [YER043C] | 15556636
r_0727: methionine synthase | 5-methyltetrahydrofolate + L-homocysteine -> L-methionine + THF | cytoplasm | 2.1.1.14 | MET6 [YER091C] | 16083849
r_4484: O4-succinyl-L-homoserine:hydrogen sulfide S-(3-amino-3-carboxypropyl)transferase; O-succinyl-L-homoserine succinate-lyase (adding hydrogen sulfide) | hydrogen sulfide + O-succinyl-L-homoserine <-> L-homocysteine + succinate | cytoplasm | 2.5.1.-, 2.5.1.48 | STR2 [YJR130C] or HSU1 [YLL058W] or YML082W | -
r_0815: O-succinylhomoserine lyase (L-cysteine) | L-cysteine + O-succinyl-L-homoserine <-> H+ + L-cystathionine + succinate | cytoplasm | 4.4.1.1 | HSU1 [YLL058W] or YML082W or CYS3 [YAL012W] | 8511969
r_0308: cystathionine b-lyase | H2O + L-cystathionine -> ammonium + L-homocysteine + pyruvate | cytoplasm | 4.4.1.8 | IRC7 [YFR055W] or STR3 [YGL184C] | 10922376
r_0310: cystathionine g-lyase | H2O + L-cystathionine -> 2-oxobutanoate + ammonium + L-cysteine | cytoplasm | 4.4.1.1 | CYS3 [YAL012W] | 1577698
r_0311: cystathionine gamma-synthase | L-cysteine + O-acetyl-L-homoserine -> acetate + H+ + L-cystathionine | cytoplasm | 2.5.1.48 | STR2 [YJR130C] | 10821189
r_4380: Amino-Acid N-Acetyltransferase | coenzyme A + H+ + N-acetyl-L-cysteine <-> acetyl-CoA + L-cysteine | cytoplasm | - | - | -
r_0549: homoserine O-trans-acetylase | acetyl-CoA + L-homoserine -> coenzyme A + O-acetyl-L-homoserine | cytoplasm | 2.3.1.31 | MET2 [YNL277W] | 16232856
r_4374: 3-Sulfino-L-alanine 4-carboxy-lyase | H2O + 3-sulfino-L-alanine -> H+ + L-alanine + sulphite | cytoplasm | 3.13.1.- | - | -
r_4411: L-cysteate bisulfite-lyase (deaminating) | H2O + L-cysteate -> ammonium + H+ + pyruvate + sulphite | cytoplasm | 4.4.1.25 | - | -

Genes: UTR4, ADI1, BAT1, BAT2, ARO8, ARO9, MEU1, MDE1, MRI1, SAH1, IRC7, STR3, CYS3, STR2, MHT1, SAM4, MET2, SAM2, SAM1, MET6, HSU1, YML082W